Glutamate metabolism in Atlantibacter hermannii NBRC 105704
Subsystem of EMBL GEMs Atlantibacter hermannii NBRC 105704, a genome-scale metabolic model of Atlantibacter hermannii NBRC 105704. It holds 6 reactions and 7 genes.
The model file names no subsystems; reactions are grouped by the subsystem or pathway that their identifiers have in BiGG, VMH, KEGG or MetaCyc, so a group may be only a fragment of its pathway.

reaction | equation | compartment | EC | gene rule | PMID
Glutaminase | L-Glutamine + H2O → L-Glutamate + Ammonium | periplasm | 6.3.5.5 | ansB [WP_002437713_1] | -
Glutamine synthetase | ATP + L-Glutamate + Ammonium → ADP + L-Glutamine + H+ + Phosphate | cytosol | 6.3.1.2 | glnA [WP_002436637_1] | -
Glutaminase | L-Glutamine + H2O → L-Glutamate + Ammonium | cytosol | 6.3.5.5 | glsB [WP_002435812_1] or ansB [WP_002437713_1] or pabB [WP_002462847_1] | -
Glutamate dehydrogenase  NAD | L-Glutamate + H2O + Nicotinamide adenine dinucleotide → 2-Oxoglutarate + H+ + Nicotinamide adenine dinucleotide - reduced + Ammonium | cytosol | 1.4.1.4 | gdhA [WP_002433734_1] | -
Glutamate dehydrogenase (NADP) | L-Glutamate + H2O + Nicotinamide adenine dinucleotide phosphate ⇌ 2-Oxoglutarate + H+ + Nicotinamide adenine dinucleotide phosphate - reduced + Ammonium | cytosol | 1.4.1.4 | gdhA [WP_002433734_1] | -
Glutamate synthase (NADPH) | 2-Oxoglutarate + L-Glutamine + H+ + Nicotinamide adenine dinucleotide phosphate - reduced → 2 L-Glutamate + Nicotinamide adenine dinucleotide phosphate | cytosol | 1.4.1.13 | I6G45_RS01810 [WP_002434195_1] and WP_081479345.1 | -